Terpenoid backbone biosynthesis in Yersinia pestis
Subsystem of 632.0 (lanl/friendlyNets), a genome-scale metabolic model of Yersinia pestis. It holds 11 reactions and 7 genes.
The model file names no subsystems; reactions are grouped by the subsystem or pathway that their identifiers have in BiGG, VMH, KEGG or MetaCyc, so a group may be only a fragment of its pathway.

reaction | equation | compartment | EC | gene rule | PMID
rxn03958_c0: 1-Deoxy-D-xylulose-5-phosphate isomeroreductase | 2-C-methyl-D-erythritol4-phosphate + NADP ⇌ NADPH + H+ + 1-deoxy-D-xylulose5-phosphate | cytosol | 1.1.1.267 | AJJ40213.1 | -
rxn03907_c0: CTP: 2-C-Methyl-D-erythritol 4-phosphate cytidylyltransferase | CTP + 2-C-methyl-D-erythritol4-phosphate → PPi + 4--cytidine5-diphospho-2-C-methyl-D-erythritol | cytosol | 2.7.7.60 | AJJ39770.1 | -
rxn03908_c0: ATP:4-(Cytidine 5'-diphospho)-2-C-methyl-D-erythritol 2-phosphotransferase | 4--cytidine5-diphospho-2-C-methyl-D-erythritol + ATP → ADP + H+ + 2-phospho-4--cytidine5-diphospho-2-C-methyl-D-erythritol | cytosol | 2.7.1.148 | AJJ40233.1 | -
rxn03910_c0: 2-Phospho-4-(cytidine 5'-diphospho)-2-C-methyl-D-erythritol CMP-lyase (cyclizing) | 2-phospho-4--cytidine5-diphospho-2-C-methyl-D-erythritol ⇌ 2-C-methyl-D-erythritol2-4-cyclodiphosphate + CMP | cytosol | 4.6.1.12 | AJJ40107.1 | -
rxn14070_c0: (E)-4-hydroxy-3-methylbut-2-en-1-yl-diphosphate:oxidized ferredoxinoxidoreductase (hydrating) | 2 H+ + 2-C-methyl-D-erythritol2-4-cyclodiphosphate + 2 Reducedferredoxin → H2O + 1-Hydroxy-2-methyl-2-butenyl 4-diphosphate + 2 Oxidizedferredoxin | cytosol | 1.17.7.1 | - | -
rxn08352_c0: 1-hydroxy-2-methyl-2-(E)-butenyl 4-diphosphate reductase (dmpp) | 1-Hydroxy-2-methyl-2-butenyl 4-diphosphate + NADH + H+ → DMAPP + H2O + NAD | cytosol | 1.17.1.2 | AJJ38950.1 | -
rxn01213_c0: Dimethylallyl-diphosphate:isopentenyl-diphosphate | Isopentenyldiphosphate + DMAPP → Geranyldiphosphate + PPi + H+ | cytosol | 2.5.1.1 | AJJ40839.1 | -
rxn01466_c0: Geranyl-diphosphate:isopentenyl-diphosphate geranyltrans-transferase | Isopentenyldiphosphate + Geranyldiphosphate → PPi + H+ + Farnesyldiphosphate | cytosol | 2.5.1.10 | AJJ40839.1 | -
rxn09037_c0: (2E,6E)-farnesyl-diphosphate:isopentenyl-diphosphate farnesyltranstransferase (adding 5 isopentenyl units) | 5 Isopentenyldiphosphate + Farnesyldiphosphate → 5 PPi + 5 H+ + Farnesylfarnesylgeraniol | cytosol | 2.5.1.90 | AJJ38295.1 | -
rxn04113_c0: isopentenyl-diphosphate:NAD(P)+ oxidoreductase | NADPH + H+ + 1-Hydroxy-2-methyl-2-butenyl 4-diphosphate → H2O + NADP + Isopentenyldiphosphate | cytosol | 1.17.1.2 | AJJ38950.1 | -
rxn04308_c0: (2E,6E)-farnesyl-diphosphate:isopentenyl-diphosphate cistransferase (adding 8 isopentenyl units) | 7 Isopentenyldiphosphate + trans,trans,cis-Geranylgeranyl diphosphate → 7 PPi + 7 H+ + Bactoprenyl diphosphate | cytosol | 2.5.1.31 | - | -